A KEGG organism pathway
Organism: Dolosigranulum pigrum (Prokaryotes > Bacteria > Bacilli > Dolosigranulum) (part 1 of 4)
The steps and any description are KEGG's general ones. This genome's genes are matched to them by orthology.

## Reaction sequence 1
(1) Acetyl-[acyl-carrier protein] + Malonyl-[acyl-carrier protein] <=> Acetoacetyl-[acp]. Acetyl-[acyl-carrier protein] + Malonyl-[acyl-carrier protein] <=> Acetoacetyl-[acp] + CO2 + Acyl-carrier protein (R04355, EC 2.3.1.179). Catalysed by 3-oxoacyl-[acyl-carrier-protein] synthase II: fabF (FNV33_01140).
(2) Acetoacetyl-[acp] <=> (3R)-3-Hydroxybutanoyl-[acyl-carrier protein]. (3R)-3-Hydroxybutanoyl-[acyl-carrier protein] + NADP+ <=> Acetoacetyl-[acp] + NADPH + H+ (R04533, EC 1.1.1.100). Catalysed by 3-oxoacyl-[acyl-carrier protein] reductase: FNV33_00480, FNV33_00800, fabG (FNV33_01135).
(3) (3R)-3-Hydroxybutanoyl-[acyl-carrier protein] <=> But-2-enoyl-[acyl-carrier protein]. (3R)-3-Hydroxybutanoyl-[acyl-carrier protein] <=> But-2-enoyl-[acyl-carrier protein] + H2O (R04428, EC 4.2.1.59). Catalysed by 3-hydroxyacyl-[acyl-carrier-protein] dehydratase: fabZ (FNV33_01150).
(4) But-2-enoyl-[acyl-carrier protein] <=> Butyryl-[acp]. Butyryl-[acp] + NAD+ <=> But-2-enoyl-[acyl-carrier protein] + NADH + H+ (R04429, EC 1.3.1.9). Catalysed by enoyl-[acyl-carrier protein] reductase II: fabK (FNV33_01125), FNV33_01445.
(5) Butyryl-[acp] + Malonyl-[acyl-carrier protein] <=> 3-Oxohexanoyl-[acp]. Butyryl-[acp] + Malonyl-[acyl-carrier protein] <=> 3-Oxohexanoyl-[acp] + CO2 + Acyl-carrier protein (R04952, EC 2.3.1.179). Catalysed by 3-oxoacyl-[acyl-carrier-protein] synthase II: fabF.
(6) 3-Oxohexanoyl-[acp] <=> (3R)-3-Hydroxyhexanoyl-[acyl-carrier protein]. (3R)-3-Hydroxyhexanoyl-[acyl-carrier protein] + NADP+ <=> 3-Oxohexanoyl-[acp] + NADPH + H+ (R04953, EC 1.1.1.100). Catalysed by 3-oxoacyl-[acyl-carrier protein] reductase: FNV33_00480, FNV33_00800, fabG.
(7) (3R)-3-Hydroxyhexanoyl-[acyl-carrier protein] <=> trans-Hex-2-enoyl-[acp]. (3R)-3-Hydroxyhexanoyl-[acyl-carrier protein] <=> trans-Hex-2-enoyl-[acp] + H2O (R04954, EC 4.2.1.59). Catalysed by 3-hydroxyacyl-[acyl-carrier-protein] dehydratase: fabZ.
(8) trans-Hex-2-enoyl-[acp] <=> Hexanoyl-[acp]. Hexanoyl-[acp] + NAD+ <=> trans-Hex-2-enoyl-[acp] + NADH + H+ (R04955, EC 1.3.1.9). Catalysed by enoyl-[acyl-carrier protein] reductase II: fabK, FNV33_01445.
(9) Hexanoyl-[acp] + Malonyl-[acyl-carrier protein] <=> 3-Oxooctanoyl-[acp]. Hexanoyl-[acp] + Malonyl-[acyl-carrier protein] <=> 3-Oxooctanoyl-[acp] + CO2 + Acyl-carrier protein (R04957, EC 2.3.1.179). Catalysed by 3-oxoacyl-[acyl-carrier-protein] synthase II: fabF.
(10) 3-Oxooctanoyl-[acp] <=> (3R)-3-Hydroxyoctanoyl-[acyl-carrier protein]. (3R)-3-Hydroxyoctanoyl-[acyl-carrier protein] + NADP+ <=> 3-Oxooctanoyl-[acp] + NADPH + H+ (R04536, EC 1.1.1.100). Catalysed by 3-oxoacyl-[acyl-carrier protein] reductase: FNV33_00480, FNV33_00800, fabG.
(11) (3R)-3-Hydroxyoctanoyl-[acyl-carrier protein] <=> trans-Oct-2-enoyl-[acp]. (3R)-3-Hydroxyoctanoyl-[acyl-carrier protein] <=> trans-Oct-2-enoyl-[acp] + H2O (R04537, EC 4.2.1.59). Catalysed by 3-hydroxyacyl-[acyl-carrier-protein] dehydratase: fabZ.
(12) trans-Oct-2-enoyl-[acp] <=> Octanoyl-[acp]. Octanoyl-[acp] + NAD+ <=> trans-Oct-2-enoyl-[acp] + NADH + H+ (R04958, EC 1.3.1.9). Catalysed by enoyl-[acyl-carrier protein] reductase II: fabK, FNV33_01445.
(13) Octanoyl-[acp] + Malonyl-[acyl-carrier protein] <=> 3-Oxodecanoyl-[acp]. Octanoyl-[acp] + Malonyl-[acyl-carrier protein] <=> 3-Oxodecanoyl-[acp] + CO2 + Acyl-carrier protein (R04960, EC 2.3.1.179). Catalysed by 3-oxoacyl-[acyl-carrier-protein] synthase II: fabF.
(14) 3-Oxodecanoyl-[acp] <=> (3R)-3-Hydroxydecanoyl-[acyl-carrier protein]. (3R)-3-Hydroxydecanoyl-[acyl-carrier protein] + NADP+ <=> 3-Oxodecanoyl-[acp] + NADPH (R04534, EC 1.1.1.100). Catalysed by 3-oxoacyl-[acyl-carrier protein] reductase: FNV33_00480, FNV33_00800, fabG.
(15) (3R)-3-Hydroxydecanoyl-[acyl-carrier protein] <=> trans-Dec-2-enoyl-[acp]. (3R)-3-Hydroxydecanoyl-[acyl-carrier protein] <=> trans-Dec-2-enoyl-[acp] + H2O (R04535, EC 4.2.1.59). Catalysed by 3-hydroxyacyl-[acyl-carrier-protein] dehydratase: fabZ.
(16) trans-Dec-2-enoyl-[acp] <=> Decanoyl-[acp]. Decanoyl-[acp] + NAD+ <=> trans-Dec-2-enoyl-[acp] + NADH + H+ (R04961, EC 1.3.1.9). Catalysed by enoyl-[acyl-carrier protein] reductase II: fabK, FNV33_01445.
(17) Decanoyl-[acp] + Malonyl-[acyl-carrier protein] <=> 3-Oxododecanoyl-[acp]. Decanoyl-[acp] + Malonyl-[acyl-carrier protein] <=> 3-Oxododecanoyl-[acp] + CO2 + Acyl-carrier protein (R04963, EC 2.3.1.179). Catalysed by 3-oxoacyl-[acyl-carrier-protein] synthase II: fabF.
(18) 3-Oxododecanoyl-[acp] <=> (3R)-3-Hydroxydodecanoyl-[acyl-carrier protein]. (3R)-3-Hydroxydodecanoyl-[acyl-carrier protein] + NADP+ <=> 3-Oxododecanoyl-[acp] + NADPH + H+ (R04964, EC 1.1.1.100). Catalysed by 3-oxoacyl-[acyl-carrier protein] reductase: FNV33_00480, FNV33_00800, fabG.
(19) (3R)-3-Hydroxydodecanoyl-[acyl-carrier protein] <=> trans-Dodec-2-enoyl-[acp]. (3R)-3-Hydroxydodecanoyl-[acyl-carrier protein] <=> trans-Dodec-2-enoyl-[acp] + H2O (R04965, EC 4.2.1.59). Catalysed by 3-hydroxyacyl-[acyl-carrier-protein] dehydratase: fabZ.
(20) trans-Dodec-2-enoyl-[acp] <=> Dodecanoyl-[acyl-carrier protein]. Dodecanoyl-[acyl-carrier protein] + NAD+ <=> trans-Dodec-2-enoyl-[acp] + NADH + H+ (R04724, EC 1.3.1.9). Catalysed by enoyl-[acyl-carrier protein] reductase II: fabK, FNV33_01445.
(21) Dodecanoyl-[acyl-carrier protein] + Malonyl-[acyl-carrier protein] <=> 3-Oxotetradecanoyl-[acp]. Dodecanoyl-[acyl-carrier protein] + Malonyl-[acyl-carrier protein] <=> 3-Oxotetradecanoyl-[acp] + CO2 + Acyl-carrier protein (R04726, EC 2.3.1.179). Catalysed by 3-oxoacyl-[acyl-carrier-protein] synthase II: fabF.
(22) 3-Oxotetradecanoyl-[acp] <=> (3R)-3-Hydroxytetradecanoyl-[acyl-carrier protein]. (3R)-3-Hydroxytetradecanoyl-[acyl-carrier protein] + NADP+ <=> 3-Oxotetradecanoyl-[acp] + NADPH + H+ (R04566, EC 1.1.1.100). Catalysed by 3-oxoacyl-[acyl-carrier protein] reductase: FNV33_00480, FNV33_00800, fabG.
(23) (3R)-3-Hydroxytetradecanoyl-[acyl-carrier protein] <=> trans-Tetradec-2-enoyl-[acp]. (3R)-3-Hydroxytetradecanoyl-[acyl-carrier protein] <=> trans-Tetradec-2-enoyl-[acp] + H2O (R04568, EC 4.2.1.59). Catalysed by 3-hydroxyacyl-[acyl-carrier-protein] dehydratase: fabZ.
(24) trans-Tetradec-2-enoyl-[acp] <=> Tetradecanoyl-[acp]. Tetradecanoyl-[acp] + NAD+ <=> trans-Tetradec-2-enoyl-[acp] + NADH + H+ (R04966, EC 1.3.1.9). Catalysed by enoyl-[acyl-carrier protein] reductase II: fabK, FNV33_01445.
(25) Tetradecanoyl-[acp] + Malonyl-[acyl-carrier protein] <=> 3-Oxohexadecanoyl-[acp]. Tetradecanoyl-[acp] + Malonyl-[acyl-carrier protein] <=> 3-Oxohexadecanoyl-[acp] + CO2 + Acyl-carrier protein (R04968, EC 2.3.1.179). Catalysed by 3-oxoacyl-[acyl-carrier-protein] synthase II: fabF.
(26) 3-Oxohexadecanoyl-[acp] <=> (3R)-3-Hydroxypalmitoyl-[acyl-carrier protein]. (3R)-3-Hydroxypalmitoyl-[acyl-carrier protein] + NADP+ <=> 3-Oxohexadecanoyl-[acp] + NADPH + H+ (R04543, EC 1.1.1.100). Catalysed by 3-oxoacyl-[acyl-carrier protein] reductase: FNV33_00480, FNV33_00800, fabG.
(27) (3R)-3-Hydroxypalmitoyl-[acyl-carrier protein] <=> trans-Hexadec-2-enoyl-[acp]. (3R)-3-Hydroxypalmitoyl-[acyl-carrier protein] <=> trans-Hexadec-2-enoyl-[acp] + H2O (R04544, EC 4.2.1.59). Catalysed by 3-hydroxyacyl-[acyl-carrier-protein] dehydratase: fabZ.
(28) trans-Hexadec-2-enoyl-[acp] <=> Hexadecanoyl-[acp]. Hexadecanoyl-[acp] + NAD+ <=> trans-Hexadec-2-enoyl-[acp] + NADH + H+ (R04969, EC 1.3.1.9). Catalysed by enoyl-[acyl-carrier protein] reductase II: fabK, FNV33_01445.

## Reaction sequence 2
(1) beta-D-Glucose 6-phosphate <=> D-Glucono-1,5-lactone 6-phosphate. beta-D-Glucose 6-phosphate + NADP+ <=> D-Glucono-1,5-lactone 6-phosphate + NADPH + H+ (R02736, EC 1.1.1.363, 1.1.1.49). Catalysed by glucose-6-phosphate 1-dehydrogenase: FNV33_04750. Alternatively: beta-D-Glucose 6-phosphate + NAD+ <=> D-Glucono-1,5-lactone 6-phosphate + NADH + H+ (R10907, EC 1.1.1.363). Catalysed by glucose-6-phosphate 1-dehydrogenase: FNV33_04750.
(2) D-Glucono-1,5-lactone 6-phosphate <=> 6-Phospho-D-gluconate. D-Glucono-1,5-lactone 6-phosphate + H2O <=> 6-Phospho-D-gluconate (R02035, EC 3.1.1.31). Catalysed by 6-phosphogluconolactonase: FNV33_01780.
(3) 6-Phospho-D-gluconate <=> D-Ribulose 5-phosphate. 6-Phospho-D-gluconate + NADP+ <=> D-Ribulose 5-phosphate + CO2 + NADPH + H+ (R01528, EC 1.1.1.44). Catalysed by 6-phosphogluconate dehydrogenase: gndA (FNV33_05435). Alternatively: 6-Phospho-D-gluconate + NAD+ <=> D-Ribulose 5-phosphate + CO2 + NADH + H+ (R10221, EC 1.1.1.343). Catalysed by 6-phosphogluconate dehydrogenase: gndA.
(4) D-Ribulose 5-phosphate <=> D-Xylulose 5-phosphate (R01529, EC 5.1.3.1). Catalysed by ribulose-phosphate 3-epimerase: FNV33_03620.
(5) From the product of step 3: D-Ribulose 5-phosphate <=> D-Ribose 5-phosphate. D-Ribose 5-phosphate <=> D-Ribulose 5-phosphate (R01056, EC 5.3.1.6). Catalysed by ribose 5-phosphate isomerase A: rpiA (FNV33_07580).
(6) D-Ribose 5-phosphate + D-Xylulose 5-phosphate <=> Sedoheptulose 7-phosphate + D-Glyceraldehyde 3-phosphate. Sedoheptulose 7-phosphate + D-Glyceraldehyde 3-phosphate <=> D-Ribose 5-phosphate + D-Xylulose 5-phosphate (R01641, EC 2.2.1.1). Catalysed by transketolase: tkt (FNV33_06095).
(7) Sedoheptulose 7-phosphate + D-Glyceraldehyde 3-phosphate <=> D-Erythrose 4-phosphate + D-Fructose 6-phosphate (R08575, EC 2.2.1.2). Catalysed by transaldolase: FNV33_02210.
(8) D-Erythrose 4-phosphate + D-Xylulose 5-phosphate <=> D-Fructose 6-phosphate + D-Glyceraldehyde 3-phosphate. D-Fructose 6-phosphate + D-Glyceraldehyde 3-phosphate <=> D-Erythrose 4-phosphate + D-Xylulose 5-phosphate (R01067, EC 2.2.1.1). Catalysed by transketolase: tkt.
(9) D-Fructose 6-phosphate <=> alpha-D-Glucose 6-phosphate. alpha-D-Glucose 6-phosphate <=> D-Fructose 6-phosphate (R13199, EC 5.3.1.9). Catalysed by glucose-6-phosphate isomerase: FNV33_06930.
(10) alpha-D-Glucose 6-phosphate <=> beta-D-Glucose 6-phosphate (R02739, EC 5.3.1.9). Catalysed by glucose-6-phosphate isomerase: FNV33_06930.

## Reaction sequence 3
(1) D-Fructose 6-phosphate <=> D-Glucosamine 6-phosphate. L-Glutamine + D-Fructose 6-phosphate <=> L-Glutamate + D-Glucosamine 6-phosphate (R00768, EC 2.6.1.16). Catalysed by glutamine---fructose-6-phosphate transaminase (isomerizing): glmS (FNV33_03680).
(2) D-Glucosamine 6-phosphate <=> alpha-D-Glucosamine 1-phosphate. alpha-D-Glucosamine 1-phosphate <=> D-Glucosamine 6-phosphate (R02060, EC 5.4.2.10). Catalysed by phosphoglucosamine mutase: FNV33_08100.
(3) alpha-D-Glucosamine 1-phosphate <=> N-Acetyl-alpha-D-glucosamine 1-phosphate. Acetyl-CoA + alpha-D-Glucosamine 1-phosphate <=> CoA + N-Acetyl-alpha-D-glucosamine 1-phosphate (R05332, EC 2.3.1.157). Catalysed by bifunctional UDP-N-acetylglucosamine pyrophosphorylase / glucosamine-1-phosphate N-acetyltransferase: glmU (FNV33_02585).
(4) N-Acetyl-alpha-D-glucosamine 1-phosphate <=> UDP-N-acetyl-alpha-D-glucosamine. UTP + N-Acetyl-alpha-D-glucosamine 1-phosphate <=> Diphosphate + UDP-N-acetyl-alpha-D-glucosamine (R00416, EC 2.7.7.23). Catalysed by bifunctional UDP-N-acetylglucosamine pyrophosphorylase / glucosamine-1-phosphate N-acetyltransferase: glmU.
(5) UDP-N-acetyl-alpha-D-glucosamine <=> UDP-N-acetyl-3-(1-carboxyvinyl)-D-glucosamine. Phosphoenolpyruvate + UDP-N-acetyl-alpha-D-glucosamine <=> UDP-N-acetyl-3-(1-carboxyvinyl)-D-glucosamine + Orthophosphate (R00660, EC 2.5.1.7). Catalysed by UDP-N-acetylglucosamine 1-carboxyvinyltransferase: FNV33_02295, murA (FNV33_07640).
(6) UDP-N-acetyl-3-(1-carboxyvinyl)-D-glucosamine <=> UDP-N-acetylmuramate. UDP-N-acetylmuramate + NAD+ <=> UDP-N-acetyl-3-(1-carboxyvinyl)-D-glucosamine + NADH + H+ (R03191, EC 1.3.1.98). Catalysed by UDP-N-acetylmuramate dehydrogenase: murB (FNV33_07585). Alternatively: UDP-N-acetylmuramate + NADP+ <=> UDP-N-acetyl-3-(1-carboxyvinyl)-D-glucosamine + NADPH + H+ (R03192, EC 1.3.1.98). Catalysed by UDP-N-acetylmuramate dehydrogenase: murB.

## Reaction sequence 4
(1) Glycerone phosphate <=> D-Glyceraldehyde 3-phosphate. D-Glyceraldehyde 3-phosphate <=> Glycerone phosphate (R01015, EC 5.3.1.1). Catalysed by triosephosphate isomerase (TIM): FNV33_02160, FNV33_03310.
(2) D-Glyceraldehyde 3-phosphate <=> 3-Phospho-D-glyceroyl phosphate. D-Glyceraldehyde 3-phosphate + Orthophosphate + NAD+ <=> 3-Phospho-D-glyceroyl phosphate + NADH + H+ (R01061, EC 1.2.1.12). Catalysed by glyceraldehyde 3-phosphate dehydrogenase (phosphorylating): gap (FNV33_03300).
(3) 3-Phospho-D-glyceroyl phosphate <=> 3-Phospho-D-glycerate. ATP + 3-Phospho-D-glycerate <=> ADP + 3-Phospho-D-glyceroyl phosphate (R01512, EC 2.7.2.3). Catalysed by phosphoglycerate kinase: FNV33_03305.
(4) 3-Phospho-D-glycerate <=> 2-Phospho-D-glycerate. 2-Phospho-D-glycerate <=> 3-Phospho-D-glycerate (R01518, EC 5.4.2.12). Catalysed by 2,3-bisphosphoglycerate-independent phosphoglycerate mutase: FNV33_03315.
(5) 2-Phospho-D-glycerate <=> Phosphoenolpyruvate. 2-Phospho-D-glycerate <=> Phosphoenolpyruvate + H2O (R00658, EC 4.2.1.11). Catalysed by enolase 1/2/3: FNV33_03320.
(6) Phosphoenolpyruvate <=> Pyruvate. ATP + Pyruvate <=> ADP + Phosphoenolpyruvate (R00200, EC 2.7.1.40). Catalysed by pyruvate kinase: pyk (FNV33_06265).

## Reaction sequence 5
(1) Pantothenate <=> D-4'-Phosphopantothenate. ATP + Pantothenate <=> ADP + D-4'-Phosphopantothenate (R03018, EC 2.7.1.33). Catalysed by type I pantothenate kinase: FNV33_07515.
(2) D-4'-Phosphopantothenate <=> (R)-4'-Phosphopantothenoyl-L-cysteine. CTP + D-4'-Phosphopantothenate + L-Cysteine <=> CMP + Diphosphate + (R)-4'-Phosphopantothenoyl-L-cysteine (R04231, EC 6.3.2.5). Catalysed by phosphopantothenoylcysteine decarboxylase / phosphopantothenate---cysteine ligase: coaBC (FNV33_03585).
(3) (R)-4'-Phosphopantothenoyl-L-cysteine <=> Pantetheine 4'-phosphate. (R)-4'-Phosphopantothenoyl-L-cysteine <=> Pantetheine 4'-phosphate + CO2 (R03269, EC 4.1.1.36). Catalysed by phosphopantothenoylcysteine decarboxylase / phosphopantothenate---cysteine ligase: coaBC.
(4) Pantetheine 4'-phosphate <=> Dephospho-CoA. ATP + Pantetheine 4'-phosphate <=> Diphosphate + Dephospho-CoA (R03035, EC 2.7.7.3). Catalysed by pantetheine-phosphate adenylyltransferase: coaD (FNV33_06465).
(5) Dephospho-CoA <=> CoA. ATP + Dephospho-CoA <=> ADP + CoA (R00130, EC 2.7.1.24). Catalysed by dephospho-CoA kinase: FNV33_04175.

## Reaction sequence 6
(1) Tetrahydrofolate <=> 5,10-Methylenetetrahydrofolate. 5,10-Methylenetetrahydrofolate + Glycine + H2O <=> Tetrahydrofolate + L-Serine (R00945, EC 2.1.2.1). Catalysed by glycine hydroxymethyltransferase: FNV33_05730.
(2) 5,10-Methylenetetrahydrofolate <=> 5,10-Methenyltetrahydrofolate. 5,10-Methylenetetrahydrofolate + NADP+ <=> 5,10-Methenyltetrahydrofolate + NADPH (R01220, EC 1.5.1.5). Catalysed by methylenetetrahydrofolate dehydrogenase (NADP+) / methenyltetrahydrofolate cyclohydrolase: FNV33_00530.
(3) 5,10-Methenyltetrahydrofolate <=> 10-Formyltetrahydrofolate. 5,10-Methenyltetrahydrofolate + H2O <=> 10-Formyltetrahydrofolate + H+ (R01655, EC 3.5.4.9). Catalysed by methylenetetrahydrofolate dehydrogenase (NADP+) / methenyltetrahydrofolate cyclohydrolase: FNV33_00530; methenyltetrahydrofolate cyclohydrolase: FNV33_00540.
(4) 10-Formyltetrahydrofolate <=> Tetrahydrofolate. Tetrahydrofolate + Formate + ATP <=> ADP + Orthophosphate + 10-Formyltetrahydrofolate (R00943, EC 6.3.4.3). Catalysed by formate--tetrahydrofolate ligase: FNV33_00525.

## Reaction sequence 7
(1) Glycine + Lipoylprotein <=> [Protein]-S8-aminomethyldihydrolipoyllysine + CO2 (R03425, EC 1.4.4.2). Catalysed by glycine cleavage system P protein (glycine dehydrogenase) subunit 1: FNV33_04380; glycine cleavage system P protein (glycine dehydrogenase) subunit 2: FNV33_04385.
(2) [Protein]-S8-aminomethyldihydrolipoyllysine + Tetrahydrofolate <=> Dihydrolipoylprotein + 5,10-Methylenetetrahydrofolate + Ammonia (R04125, EC 2.1.2.10). Catalysed by glycine cleavage system T protein (aminomethyltransferase): gcvT (FNV33_04370).
(3) Dihydrolipoylprotein <=> Lipoylprotein. Dihydrolipoylprotein + NAD+ <=> Lipoylprotein + NADH + H+ (R03815, EC 1.8.1.4). Catalysed by dihydrolipoyl dehydrogenase: lpdA (FNV33_06515).
(4) From the substrate of step 2: Glycine + Tetrahydrofolate <=> Ammonia + 5,10-Methylenetetrahydrofolate. Glycine + Tetrahydrofolate + NAD+ <=> 5,10-Methylenetetrahydrofolate + Ammonia + CO2 + NADH + H+ (R01221, EC 1.4.1.27). Catalysed by glycine cleavage system P protein (glycine dehydrogenase) subunit 1: FNV33_04380; glycine cleavage system P protein (glycine dehydrogenase) subunit 2: FNV33_04385; dihydrolipoyl dehydrogenase: lpdA; glycine cleavage system T protein (aminomethyltransferase): gcvT; glycine cleavage system H protein: gcvH (FNV33_04375), FNV33_07450.

## Reaction sequence 8
(1) D-Galactose <=> alpha-D-Galactose (R10619, EC 5.1.3.3). Catalysed by aldose 1-epimerase: FNV33_02315.
(2) alpha-D-Galactose <=> alpha-D-Galactose 1-phosphate. ATP + alpha-D-Galactose <=> ADP + alpha-D-Galactose 1-phosphate (R01092, EC 2.7.1.6). Catalysed by galactokinase: FNV33_02320.
(3) alpha-D-Galactose 1-phosphate + UDP-glucose <=> UDP-alpha-D-galactose + D-Glucose 1-phosphate. UDP-glucose + alpha-D-Galactose 1-phosphate <=> D-Glucose 1-phosphate + UDP-alpha-D-galactose (R00955, EC 2.7.7.12). Catalysed by UDPglucose--hexose-1-phosphate uridylyltransferase: galT (FNV33_08030).
(4) UDP-alpha-D-galactose <=> UDP-glucose. UDP-glucose <=> UDP-alpha-D-galactose (R00291, EC 5.1.3.2). Catalysed by UDP-glucose 4-epimerase: galE (FNV33_04230).

## Reaction sequence 9 (genes listed for only part of it)
(1) Acetyl-CoA <=> Malonyl-CoA. ATP + Acetyl-CoA + HCO3- <=> ADP + Orthophosphate + Malonyl-CoA (R00742, EC 6.4.1.2). Catalysed by acetyl-CoA carboxylase, biotin carboxylase subunit: accC (FNV33_01155); acetyl-CoA carboxylase carboxyl transferase subunit alpha: FNV33_01165; acetyl-CoA carboxylase carboxyl transferase subunit beta: FNV33_01160; acetyl-CoA carboxylase biotin carboxyl carrier protein: accB (FNV33_01145).
(2) Malonyl-CoA <=> Malonyl-[acyl-carrier protein]. Malonyl-CoA + Acyl-carrier protein <=> CoA + Malonyl-[acyl-carrier protein] (R01626, EC 2.3.1.39). Catalysed by [acyl-carrier-protein] S-malonyltransferase: FNV33_01130.
(3) From the substrate of step 1: Acetyl-CoA <=> Acetyl-[acyl-carrier protein]. Reaction R01624. No gene is listed for this step.
(4) Acetyl-[acyl-carrier protein] + Malonyl-[acyl-carrier protein] <=> Acetoacetyl-[acp]. Reaction R04355 (fabF), as in step 1 of reaction sequence 1.
Alternative to steps 3-4: Acetyl-CoA + Malonyl-[acyl-carrier protein] <=> Acetoacetyl-[acp]. Acetyl-CoA + Malonyl-[acyl-carrier protein] <=> Acetoacetyl-[acp] + CoA + CO2 (R10707, EC 2.3.1.180). Catalysed by 3-oxoacyl-[acyl-carrier-protein] synthase III: FNV33_01115.

## Reaction sequence 10
(1) 5-(2-Hydroxyethyl)-4-methylthiazole <=> 4-Methyl-5-(2-phosphooxyethyl)thiazole. ATP + 5-(2-Hydroxyethyl)-4-methylthiazole <=> ADP + 4-Methyl-5-(2-phosphooxyethyl)thiazole (R04448, EC 2.7.1.50). Catalysed by hydroxyethylthiazole kinase: thiM (FNV33_05115).
(2) New starting compound: 4-Amino-5-hydroxymethyl-2-methylpyrimidine <=> 4-Amino-2-methyl-5-(phosphooxymethyl)pyrimidine. ATP + 4-Amino-5-hydroxymethyl-2-methylpyrimidine <=> ADP + 4-Amino-2-methyl-5-(phosphooxymethyl)pyrimidine (R03471, EC 2.7.1.49). Catalysed by hydroxymethylpyrimidine/phosphomethylpyrimidine kinase: thiD (FNV33_03235), thiD (FNV33_06715).
(3) 4-Amino-2-methyl-5-(phosphooxymethyl)pyrimidine <=> 4-Amino-5-hydroxymethyl-2-methylpyrimidine diphosphate. ATP + 4-Amino-2-methyl-5-(phosphooxymethyl)pyrimidine <=> ADP + 4-Amino-5-hydroxymethyl-2-methylpyrimidine diphosphate (R04509, EC 2.7.4.7). Catalysed by hydroxymethylpyrimidine/phosphomethylpyrimidine kinase: thiD.
(4) 4-Amino-5-hydroxymethyl-2-methylpyrimidine diphosphate + 4-Methyl-5-(2-phosphooxyethyl)thiazole <=> Thiamin monophosphate. 4-Amino-5-hydroxymethyl-2-methylpyrimidine diphosphate + 4-Methyl-5-(2-phosphooxyethyl)thiazole <=> Diphosphate + Thiamin monophosphate (R03223, EC 2.5.1.3). Catalysed by thiamine-phosphate pyrophosphorylase: thiE (FNV33_05000).

## Reaction sequence 11
(1) Dimethylallyl diphosphate + Isopentenyl diphosphate <=> Geranyl diphosphate. Dimethylallyl diphosphate + Isopentenyl diphosphate <=> Diphosphate + Geranyl diphosphate (R01658, EC 2.5.1.1). Catalysed by geranylgeranyl diphosphate synthase, type II: FNV33_05450.
(2) Geranyl diphosphate + Isopentenyl diphosphate <=> trans,trans-Farnesyl diphosphate. Geranyl diphosphate + Isopentenyl diphosphate <=> Diphosphate + trans,trans-Farnesyl diphosphate (R02003, EC 2.5.1.10). Catalysed by geranylgeranyl diphosphate synthase, type II: FNV33_05450.
(3) trans,trans-Farnesyl diphosphate + Isopentenyl diphosphate <=> Geranylgeranyl diphosphate. trans,trans-Farnesyl diphosphate + Isopentenyl diphosphate <=> Diphosphate + Geranylgeranyl diphosphate (R02061, EC 2.5.1.29). Catalysed by geranylgeranyl diphosphate synthase, type II: FNV33_05450.

## Reaction sequence 12 (genes listed for only part of it)
(1) D-Glucose 1-phosphate <=> UDP-glucose. Reaction R00289. No gene is listed for this step.
(2) UDP-glucose <=> Amylose. Reaction R00292. No gene is listed for this step.
(3) From the substrate of step 1: D-Glucose 1-phosphate <=> ADP-glucose. ATP + D-Glucose 1-phosphate <=> Diphosphate + ADP-glucose (R00948, EC 2.7.7.27). Catalysed by glucose-1-phosphate adenylyltransferase: glgD (FNV33_05200), FNV33_05205.
(4) ADP-glucose <=> Amylose. ADP-glucose + Amylose <=> ADP + Amylose (R02421, EC 2.4.1.21). Catalysed by starch synthase: glgA (FNV33_05195).
(5) Amylose <=> Starch (R02110, EC 2.4.1.18). Catalysed by 1,4-alpha-glucan branching enzyme: glgB (FNV33_05210).

## Reaction sequence 13
(1) Acetyl-CoA <=> Acetyl phosphate. Acetyl-CoA + Orthophosphate <=> CoA + Acetyl phosphate (R00230, EC 2.3.1.8). Catalysed by phosphate acetyltransferase: pta (FNV33_08395).
(2) Acetyl phosphate <=> Acetate. ATP + Acetate <=> ADP + Acetyl phosphate (R00315, EC 2.7.2.1). Catalysed by acetate kinase: FNV33_07290.

## Reaction sequence 14 (genes listed for only part of it)
(1) GTP <=> Formamidopyrimidine nucleoside triphosphate. GTP + H2O <=> Formamidopyrimidine nucleoside triphosphate (R00428, EC 3.5.4.16). Catalysed by GTP cyclohydrolase IA: folE (FNV33_00735).
(2) Formamidopyrimidine nucleoside triphosphate <=> 2,5-Diaminopyrimidine nucleoside triphosphate. Formamidopyrimidine nucleoside triphosphate + H2O <=> 2,5-Diaminopyrimidine nucleoside triphosphate + Formate (R05046, EC 3.5.4.16). Catalysed by GTP cyclohydrolase IA: folE.
(3) 2,5-Diaminopyrimidine nucleoside triphosphate <=> 2,5-Diamino-6-(5'-triphosphoryl-3',4'-trihydroxy-2'-oxopentyl)-amino-4-oxopyrimidine (R05048, EC 3.5.4.16). Catalysed by GTP cyclohydrolase IA: folE.
(4) 2,5-Diamino-6-(5'-triphosphoryl-3',4'-trihydroxy-2'-oxopentyl)-amino-4-oxopyrimidine <=> 7,8-Dihydroneopterin 3'-triphosphate. 7,8-Dihydroneopterin 3'-triphosphate + H2O <=> 2,5-Diamino-6-(5'-triphosphoryl-3',4'-trihydroxy-2'-oxopentyl)-amino-4-oxopyrimidine (R04639, EC 3.5.4.16). Catalysed by GTP cyclohydrolase IA: folE.
(5) 7,8-Dihydroneopterin 3'-triphosphate <=> Dihydroneopterin phosphate. Reaction R04638. No gene is listed for this step.
(6) Dihydroneopterin phosphate <=> 7,8-Dihydroneopterin. Reaction R04621. No gene is listed for this step.
(7) 7,8-Dihydroneopterin <=> 6-(Hydroxymethyl)-7,8-dihydropterin. 7,8-Dihydroneopterin <=> Glycolaldehyde + 6-(Hydroxymethyl)-7,8-dihydropterin (R03504, EC 4.1.2.25). Catalysed by 7,8-dihydroneopterin aldolase/epimerase/oxygenase: folB (FNV33_00740).
(8) 6-(Hydroxymethyl)-7,8-dihydropterin <=> 6-Hydroxymethyl-7,8-dihydropterin diphosphate. ATP + 6-(Hydroxymethyl)-7,8-dihydropterin <=> AMP + 6-Hydroxymethyl-7,8-dihydropterin diphosphate (R03503, EC 2.7.6.3). Catalysed by 2-amino-4-hydroxy-6-hydroxymethyldihydropteridine diphosphokinase: folK (FNV33_00890).
(9) From the product of step 7: 6-(Hydroxymethyl)-7,8-dihydropterin <=> Dihydropteroate. 6-(Hydroxymethyl)-7,8-dihydropterin + 4-Aminobenzoate <=> Dihydropteroate + H2O (R03066, EC 2.5.1.15). Catalysed by dihydropteroate synthase: folP (FNV33_05850).
(10) From the product of step 8: 6-Hydroxymethyl-7,8-dihydropterin diphosphate <=> Dihydropteroate. 6-Hydroxymethyl-7,8-dihydropterin diphosphate + 4-Aminobenzoate <=> Diphosphate + Dihydropteroate (R03067, EC 2.5.1.15). Catalysed by dihydropteroate synthase: folP.
(11) Dihydropteroate <=> Dihydrofolate. ATP + Dihydropteroate + L-Glutamate <=> ADP + Orthophosphate + Dihydrofolate (R02237, EC 6.3.2.12, 6.3.2.17). Catalysed by dihydrofolate synthase / folylpolyglutamate synthase: FNV33_00190, FNV33_00730.
(12) Dihydrofolate <=> Tetrahydrofolate. Tetrahydrofolate + NAD+ <=> Dihydrofolate + NADH + H+ (R00936, EC 1.5.1.3). Catalysed by dihydrofolate reductase: FNV33_04505. Alternatively: Tetrahydrofolate + NADP+ <=> Dihydrofolate + NADPH + H+ (R00939, EC 1.5.1.3). Catalysed by dihydrofolate reductase: FNV33_04505.

## Reaction sequence 15 (genes listed for only part of it)
(1) alpha-D-Glucose <=> alpha-D-Glucose 6-phosphate. ATP + alpha-D-Glucose <=> ADP + alpha-D-Glucose 6-phosphate (R01786, EC 2.7.1.2). Catalysed by glucokinase: FNV33_04820, FNV33_08185.
(2) alpha-D-Glucose 6-phosphate <=> D-Fructose 6-phosphate. Reaction R13199 (FNV33_06930), as in step 9 of reaction sequence 2.
(3) D-Fructose 6-phosphate <=> D-Fructose 1,6-bisphosphate. ATP + D-Fructose 6-phosphate <=> ADP + D-Fructose 1,6-bisphosphate (R00756, EC 2.7.1.11). Catalysed by 6-phosphofructokinase 1: pfkA (FNV33_06270).
(4) D-Fructose 1,6-bisphosphate <=> Glycerone phosphate + D-Glyceraldehyde 3-phosphate. Reaction R01068. No gene is listed for this step.
(5) Glycerone phosphate <=> D-Glyceraldehyde 3-phosphate. Reaction R01015 (FNV33_02160, FNV33_03310), as in step 1 of reaction sequence 4.
(6) D-Glyceraldehyde 3-phosphate <=> 3-Phospho-D-glyceroyl phosphate. Reaction R01061 (gap), as in step 2 of reaction sequence 4.
(7) 3-Phospho-D-glyceroyl phosphate <=> 3-Phospho-D-glycerate. Reaction R01512 (FNV33_03305), as in step 3 of reaction sequence 4.
(8) 3-Phospho-D-glycerate <=> 2-Phospho-D-glycerate. Reaction R01518 (FNV33_03315), as in step 4 of reaction sequence 4.
(9) 2-Phospho-D-glycerate <=> Phosphoenolpyruvate. Reaction R00658 (FNV33_03320), as in step 5 of reaction sequence 4.
(10) Phosphoenolpyruvate <=> Pyruvate. Reaction R00200 (pyk), as in step 6 of reaction sequence 4.

## Reaction sequence 16 (genes listed for only part of it)
(1) Acetyl-CoA <=> Acetoacetyl-CoA. 2 Acetyl-CoA <=> CoA + Acetoacetyl-CoA (R00238, EC 2.3.1.16, 2.3.1.9). Catalysed by acetyl-CoA C-acetyltransferase: FNV33_07785; acetyl-CoA acyltransferase: FNV33_01410.
(2) Acetoacetyl-CoA + Acetyl-CoA <=> (S)-3-Hydroxy-3-methylglutaryl-CoA. (S)-3-Hydroxy-3-methylglutaryl-CoA + CoA <=> Acetyl-CoA + H2O + Acetoacetyl-CoA (R01978, EC 2.3.3.10). Catalysed by hydroxymethylglutaryl-CoA synthase: FNV33_07790.
(3) (S)-3-Hydroxy-3-methylglutaryl-CoA <=> (R)-Mevalonate. Reaction R02082. No gene is listed for this step.
(4) (R)-Mevalonate <=> (R)-5-Phosphomevalonate. ATP + (R)-Mevalonate <=> ADP + (R)-5-Phosphomevalonate (R02245, EC 2.7.1.36). Catalysed by mevalonate kinase: mvk (FNV33_07520).
(5) (R)-5-Phosphomevalonate <=> (R)-5-Diphosphomevalonate. ATP + (R)-5-Phosphomevalonate <=> ADP + (R)-5-Diphosphomevalonate (R03245, EC 2.7.4.2). Catalysed by phosphomevalonate kinase: FNV33_07530.
(6) (R)-5-Diphosphomevalonate <=> Isopentenyl diphosphate. ATP + (R)-5-Diphosphomevalonate <=> ADP + Orthophosphate + Isopentenyl diphosphate + CO2 (R01121, EC 4.1.1.33). Catalysed by diphosphomevalonate decarboxylase: mvaD (FNV33_07525).
(7) Isopentenyl diphosphate <=> Dimethylallyl diphosphate (R01123, EC 5.3.3.2). Catalysed by isopentenyl-diphosphate Delta-isomerase: FNV33_07535.

## Reaction sequence 17 (genes listed for only part of it)
(1) Malonyl-[acyl-carrier protein] <=> Malonyl-[acp] methyl ester. Reaction R09543. No gene is listed for this step.

This pathway is Metabolic pathways - Dolosigranulum pigrum.
KEGG pathway dpm01100
Class: Pathway map
